Transport, periplasmatic in Campylobacter jejuni subsp jejuni 1854
Subsystem of AGORA2 Campylobacter jejuni subsp jejuni 1854, a genome-scale metabolic model of Campylobacter jejuni subsp jejuni 1854, version 2.01. It holds 219 reactions.

1. 2-Demethylmenaquinone 8 diffusion extracellular to periplasm
   2-Demethylmenaquinone 8 [extracellular space] <-> 2-Demethylmenaquinone 8 [periplasm]

2. 2-Demethylmenaquinone 8 uptake via ABC transporter, periplasmatic
   2-Demethylmenaquinone 8 [periplasm] + ATP [cytosol] + H2O [cytosol] -> 2-Demethylmenaquinone 8 [cytosol] + ADP [cytosol] + H+ [cytosol] + phosphate [cytosol]

3. 7-Aminoclonazepam diffusion extracellular to periplasm
   7-Aminoclonazepam [extracellular space] <-> 7-Aminoclonazepam [periplasm]

4. 7-Aminoclonazepam transport, reversible, hypothetical reaction, periplasmatic
   7-Aminoclonazepam [periplasm] <-> 7-Aminoclonazepam [cytosol]

5. acetaldehyde diffusion extracellular to periplasm
   Acetaldehyde [extracellular space] <-> Acetaldehyde [periplasm]

6. Acetaldehyde Reversible Transport, periplasmatic
   Acetaldehyde [periplasm] <-> Acetaldehyde [cytosol]

7. acetate diffusion extracellular to periplasm
   Acetate [extracellular space] <-> Acetate [periplasm]

8. acetate transporter, periplasmatic
   Acetate [periplasm] <-> Acetate [cytosol]

9. Adenine diffusion extracellular to periplasm
   Adenine [extracellular space] <-> Adenine [periplasm]

10. 2-Oxoglutarate diffusion extracellular to periplasm
   2-Oxoglutarate [extracellular space] <-> 2-Oxoglutarate [periplasm]

11. 2-oxoglutarate reversible transport via symport, periplasmatic
   2-Oxoglutarate [periplasm] + H+ [periplasm] <-> 2-Oxoglutarate [cytosol] + H+ [cytosol]

12. L-alanyl-L-aspartate diffusion extracellular to periplasm
   L-alanyl-L-aspartate [extracellular space] <-> L-alanyl-L-aspartate [periplasm]

13. L-alanyl-L-aspartate transport via ABC system, periplasmatic
   L-alanyl-L-aspartate [periplasm] + ATP [cytosol] + H2O [cytosol] -> ADP [cytosol] + L-alanyl-L-aspartate [cytosol] + H+ [cytosol] + phosphate [cytosol]

14. L-alanyl-L-glutamine diffusion extracellular to periplasm
   L-alanyl-L-glutamine [extracellular space] <-> L-alanyl-L-glutamine [periplasm]

15. L-alanyl-L-glutamine transport via ABC system, periplasmatic
   L-alanyl-L-glutamine [periplasm] + ATP [cytosol] + H2O [cytosol] -> ADP [cytosol] + L-alanyl-L-glutamine [cytosol] + H+ [cytosol] + phosphate [cytosol]

16. L-alanyl-L-glutamate diffusion extracellular to periplasm
   L-alanyl-L-glutamate [extracellular space] <-> L-alanyl-L-glutamate [periplasm]

17. L-alanyl-L-glutamate transport via ABC system, periplasmatic
   L-alanyl-L-glutamate [periplasm] + ATP [cytosol] + H2O [cytosol] -> ADP [cytosol] + L-alanyl-L-glutamate [cytosol] + H+ [cytosol] + phosphate [cytosol]

18. L-alanylglycine diffusion extracellular to periplasm
   L-alanylglycine [extracellular space] <-> L-alanylglycine [periplasm]

19. L-alanylglycine transport via ABC system, periplasmatic
   L-alanylglycine [periplasm] + ATP [cytosol] + H2O [cytosol] -> ADP [cytosol] + L-alanylglycine [cytosol] + H+ [cytosol] + phosphate [cytosol]

20. L-alanyl-L-histidine diffusion extracellular to periplasm
   L-alanyl-L-histidine [extracellular space] <-> L-alanyl-L-histidine [periplasm]

21. L-alanyl-L-histidine transport via ABC system, periplasmatic
   L-alanyl-L-histidine [periplasm] + ATP [cytosol] + H2O [cytosol] -> ADP [cytosol] + L-alanyl-L-histidine [cytosol] + H+ [cytosol] + phosphate [cytosol]

22. L-alanyl-L-leucine diffusion extracellular to periplasm
   L-alanyl-L-leucine [extracellular space] <-> L-alanyl-L-leucine [periplasm]

23. L-alanyl-L-leucine transport via ABC system, periplasmatic
   L-alanyl-L-leucine [periplasm] + ATP [cytosol] + H2O [cytosol] -> ADP [cytosol] + L-alanyl-L-leucine [cytosol] + H+ [cytosol] + phosphate [cytosol]

24. L-alanyl-L-threonine diffusion extracellular to periplasm
   L-alanyl-L-threonine [extracellular space] <-> L-alanyl-L-threonine [periplasm]

25. L-alanyl-L-threonine transport via ABC system, periplasmatic
   L-alanyl-L-threonine [periplasm] + ATP [cytosol] + H2O [cytosol] -> ADP [cytosol] + L-alanyl-L-threonine [cytosol] + H+ [cytosol] + phosphate [cytosol]

26. 7-Amino Nitrozepam diffusion extracellular to periplasm
   7-Amino Nitrozepam [extracellular space] <-> 7-Amino Nitrozepam [periplasm]

27. 7-Amino Nitrozepam transport, reversible, hypothetical reaction, periplasmatic
   7-Amino Nitrozepam [periplasm] <-> 7-Amino Nitrozepam [cytosol]

28. L-asparagine diffusion extracellular to periplasm
   L-asparagine [extracellular space] <-> L-asparagine [periplasm]

29. L-asparagine reversible transport via proton symport, periplasmatic
   L-asparagine [periplasm] + H+ [periplasm] <-> L-asparagine [cytosol] + H+ [cytosol]

30. arsenite diffusion extracellular to periplasm
   arsenite [extracellular space] <-> arsenite [periplasm]

31. arsenite transport via diffusion, periplasmatic
   arsenite [periplasm] <-> arsenite [cytosol]

32. arsenate diffusion extracellular to periplasm
   arsenate [extracellular space] <-> arsenate [periplasm]

33. Arsenate transport via permease, periplasmatic
   arsenate [periplasm] <-> arsenate [cytosol]

34. L-aspartate diffusion extracellular to periplasm
   L-aspartate [extracellular space] <-> L-aspartate [periplasm]

35. L-asparate transport via proton symport (3 H), periplasmatic
   L-aspartate [periplasm] + 3 H+ [periplasm] -> L-aspartate [cytosol] + 3 H+ [cytosol]

36. L-aspartate transport in via proton symport, periplasmatic
   L-aspartate [periplasm] + H+ [periplasm] -> L-aspartate [cytosol] + H+ [cytosol]

37. Benzamide transport via proton symport, periplasm
   Benzamide [periplasm] + H+ [periplasm] <-> Benzamide [cytosol] + H+ [cytosol]

38. beta-glucuronidase reaction product export Benzoate, periplasmatic
   benzoate [cytosol] -> benzoate [periplasm]

39. benzoate diffusion extracellular to periplasm
   benzoate [extracellular space] <-> benzoate [periplasm]

40. chenodeoxycholate diffusion extracellular to periplasm
   chenodeoxycholate [extracellular space] <-> chenodeoxycholate [periplasm]

41. calcium(2+) diffusion extracellular to periplasm, EC 3.6.3.8
   calcium(2+) [extracellular space] <-> calcium(2+) [periplasm]

42. Calcium transport via proton antiport, irreversible, periplasmatic
   calcium(2+) [periplasm] + H+ [cytosol] -> calcium(2+) [cytosol] + H+ [periplasm]

43. cadmium transport out via ABC system, periplasmatic
   ATP [cytosol] + Cadmium [cytosol] + H2O [cytosol] -> ADP [cytosol] + Cadmium [periplasm] + H+ [cytosol] + phosphate [cytosol]

44. cadmium transport out via antiport, reversible, periplasmatic
   Cadmium [cytosol] + H+ [periplasm] + potassium [periplasm] <-> Cadmium [periplasm] + H+ [cytosol] + potassium [cytosol]

45. Cadmium diffusion extracellular to periplasm
   Cadmium [extracellular space] <-> Cadmium [periplasm]

46. potassium transport via uniport reversible (facilitated diffusion), periplasmatic
   potassium [periplasm] <-> potassium [cytosol]

47. potassium proton antiporter irreversible, periplasmatic
   H+ [periplasm] + potassium [cytosol] -> H+ [cytosol] + potassium [periplasm]

48. potassium diffusion extracellular to periplasm
   potassium [extracellular space] <-> potassium [periplasm]

49. ZN2t4, periplasmatic
   H+ [periplasm] + potassium [periplasm] + Zinc [cytosol] <-> H+ [cytosol] + potassium [cytosol] + Zinc [periplasm]

50. Zinc diffusion extracellular to periplasm
   Zinc [extracellular space] <-> Zinc [periplasm]

51. zinc transport via ABC system, periplasmatic, EC 3.6.3.5
   ATP [cytosol] + H2O [cytosol] + Zinc [periplasm] -> ADP [cytosol] + H+ [cytosol] + phosphate [cytosol] + Zinc [cytosol]

52. L-cysteinylglycine diffusion extracellular to periplasm
   L-cysteinylglycine [extracellular space] <-> L-cysteinylglycine [periplasm]

53. L-cysteinylglycine transport via ABC system, periplasmatic
   ATP [cytosol] + L-cysteinylglycine [periplasm] + H2O [cytosol] -> ADP [cytosol] + L-cysteinylglycine [cytosol] + H+ [cytosol] + phosphate [cytosol]

54. Chloramphenicol diffusion extracellular to periplasm
   Chloramphenicol [extracellular space] <-> Chloramphenicol [periplasm]

55. Chloramphenicol transport, reversible, hypothetical reaction, periplasmatic
   Chloramphenicol [periplasm] <-> Chloramphenicol [cytosol]

56. Cholate diffusion extracellular to periplasm
   Cholate [extracellular space] <-> Cholate [periplasm]

57. Citrate diffusion extracellular to periplasm
   Citrate [extracellular space] <-> Citrate [periplasm]

58. citrate transport in via proton symport, periplasmatic
   Citrate [periplasm] + H+ [periplasm] -> Citrate [cytosol] + H+ [cytosol]

59. Chloride diffusion extracellular to periplasm
   Chloride [extracellular space] <-> Chloride [periplasm]

60. Major Facilitator(MFS) TCDB:2.A.1.14.6, periplasmatic
   Chloride [periplasm] <-> Chloride [cytosol]

61. carbon dioxide diffusion extracellular to periplasm
   CO2 [extracellular space] <-> CO2 [periplasm]

62. CO2 Transporter via Diffusion, periplasmatic
   CO2 [periplasm] <-> CO2 [cytosol]

63. Co2+ diffusion extracellular to periplasm
   Co2+ [extracellular space] <-> Co2+ [periplasm]

64. cobalt transport in/out via permease (no H+), periplasmatic
   Co2+ [cytosol] <-> Co2+ [periplasm]

65. Cu2+ diffusion extracellular to periplasm
   Cu2+ [extracellular space] <-> Cu2+ [periplasm]

66. Copper transport via ABC system, periplasmatic
   ATP [cytosol] + Cu2+ [periplasm] + H2O [cytosol] -> ADP [cytosol] + Cu2+ [cytosol] + H+ [cytosol] + phosphate [cytosol]

67. Copper export via ATPase, periplasmatic
   ATP [cytosol] + Cu2+ [cytosol] + H2O [cytosol] -> ADP [cytosol] + Cu2+ [periplasm] + H+ [cytosol] + phosphate [cytosol]

68. L-cysteine diffusion extracellular to periplasm
   L-cysteine [extracellular space] <-> L-cysteine [periplasm]

69. L-cysteine reversible transport via proton symport, periplasmatic
   L-cysteine [periplasm] + H+ [periplasm] <-> L-cysteine [cytosol] + H+ [cytosol]

70. Clonazepam diffusion extracellular to periplasm
   Clonazepam [extracellular space] <-> Clonazepam [periplasm]

71. Clonazepam transport, reversible, hypothetical reaction, periplasmatic
   Clonazepam [periplasm] <-> Clonazepam [cytosol]

72. deoxycholic acid diffusion extracellular to periplasm
   deoxycholic acid [extracellular space] <-> deoxycholic acid [periplasm]

73. glycochenodeoxycholate diffusion extracellular to periplasm
   glycochenodeoxycholate [extracellular space] <-> glycochenodeoxycholate [periplasm]

74. Dimethyl sulfoxide diffusion extracellular to periplasm
   Dimethyl sulfoxide [extracellular space] <-> Dimethyl sulfoxide [periplasm]

75. Dimethyl sulfide diffusion extracellular to periplasm
   Dimethyl sulfide [extracellular space] <-> Dimethyl sulfide [periplasm]

76. ethanol diffusion extracellular to periplasm
   Ethanol [extracellular space] <-> Ethanol [periplasm]

77. ethanol reversible transport via proton symport, periplasmatic
   Ethanol [periplasm] + H+ [periplasm] <-> Ethanol [cytosol] + H+ [cytosol]

78. Fe2+ diffusion extracellular to periplasm
   Fe2+ [extracellular space] <-> Fe2+ [periplasm]

79. iron (II) transport via ABC system, periplasmatic
   ATP [cytosol] + Fe2+ [periplasm] + H2O [cytosol] -> ADP [cytosol] + Fe2+ [cytosol] + H+ [cytosol] + phosphate [cytosol]

80. Fe3+ diffusion extracellular to periplasm
   Fe3+ [extracellular space] <-> Fe3+ [periplasm]

81. iron (III) transport via ABC system, periplasmatic, EC 3.6.3.30
   ATP [cytosol] + Fe3+ [periplasm] + H2O [cytosol] -> ADP [cytosol] + Fe3+ [cytosol] + H+ [cytosol] + phosphate [cytosol]

82. Ferrichrome diffusion extracellular to periplasm
   Ferrichrome [extracellular space] <-> Ferrichrome [periplasm]

83. Ferrichrome transport via ABC module, periplasmatic, EC 3.6.3.34
   ATP [cytosol] + Ferrichrome [periplasm] + H2O [cytosol] -> ADP [cytosol] + Ferrichrome [cytosol] + H+ [cytosol] + phosphate [cytosol]

84. Formate diffusion extracellular to periplasm
   Formate [extracellular space] <-> Formate [periplasm]

85. formate transport in via proton symport, periplasmatic
   Formate [periplasm] + H+ [periplasm] <-> Formate [cytosol] + H+ [cytosol]

86. Fumarate diffusion extracellular to periplasm
   Fumarate [extracellular space] <-> Fumarate [periplasm]

87. fumarate reversible transport via symport, periplasmatic
   Fumarate [periplasm] + H+ [periplasm] <-> Fumarate [cytosol] + H+ [cytosol]

88. glycolaldehyde diffusion extracellular to periplasm
   glycolaldehyde [extracellular space] <-> glycolaldehyde [periplasm]

89. Glycoaldehydye reversible transport, periplasmatic
   glycolaldehyde [periplasm] <-> glycolaldehyde [cytosol]

90. Glycocholate diffusion extracellular to periplasm
   glycocholate [extracellular space] <-> glycocholate [periplasm]

91. L-glutamate diffusion extracellular to periplasm
   L-glutamate [extracellular space] <-> L-glutamate [periplasm]

92. Na+/glutamate symport (reversible), periplasmatic
   L-glutamate [periplasm] + Sodium [periplasm] <-> L-glutamate [cytosol] + Sodium [cytosol]

93. Glycyl-L-asparagine diffusion extracellular to periplasm
   Glycyl-L-asparagine [extracellular space] <-> Glycyl-L-asparagine [periplasm]

94. Glycyl-L-asparagine transport via ABC system, periplasmatic
   ATP [cytosol] + Glycyl-L-asparagine [periplasm] + H2O [cytosol] -> ADP [cytosol] + Glycyl-L-asparagine [cytosol] + H+ [cytosol] + phosphate [cytosol]

95. Glycyl-L-aspartate diffusion extracellular to periplasm
   Glycyl-L-aspartate [extracellular space] <-> Glycyl-L-aspartate [periplasm]

96. Glycyl-L-aspartate transport via ABC system, periplasmatic
   ATP [cytosol] + Glycyl-L-aspartate [periplasm] + H2O [cytosol] -> ADP [cytosol] + Glycyl-L-aspartate [cytosol] + H+ [cytosol] + phosphate [cytosol]

97. Gly-Cys diffusion extracellular to periplasm
   Gly-Cys [extracellular space] <-> Gly-Cys [periplasm]

98. Gly-Cys ABC transporter, periplasmatic
   ATP [cytosol] + Gly-Cys [periplasm] + H2O [cytosol] -> ADP [cytosol] + Gly-Cys [cytosol] + H+ [cytosol] + phosphate [cytosol]

99. Glycerol diffusion extracellular to periplasm
   Glycerol [extracellular space] <-> Glycerol [periplasm]

100. Glycerol Transport via Channel, periplasmatic
   Glycerol [cytosol] <-> Glycerol [periplasm]

101. Glycyl-L-glutamine diffusion extracellular to periplasm
   Glycyl-L-glutamine [extracellular space] <-> Glycyl-L-glutamine [periplasm]

102. Glycyl-L-glutamine transport via ABC system, periplasmatic
   ATP [cytosol] + Glycyl-L-glutamine [periplasm] + H2O [cytosol] -> ADP [cytosol] + Glycyl-L-glutamine [cytosol] + H+ [cytosol] + phosphate [cytosol]

103. Glycyl-L-glutamate diffusion extracellular to periplasm
   Glycyl-L-glutamate [extracellular space] <-> Glycyl-L-glutamate [periplasm]

104. Glycyl-L-glutamate transport via ABC system, periplasmatic
   ATP [cytosol] + Glycyl-L-glutamate [periplasm] + H2O [cytosol] -> ADP [cytosol] + Glycyl-L-glutamate [cytosol] + H+ [cytosol] + phosphate [cytosol]

105. Glycylleucine diffusion extracellular to periplasm
   Glycylleucine [extracellular space] <-> Glycylleucine [periplasm]

106. Transport of Glycylleucine by the Apical Pept1 Amino Acid Transporters, periplasmatic
   Glycylleucine [periplasm] + H+ [periplasm] -> Glycylleucine [cytosol] + H+ [cytosol]

107. Glycyl-L-methionine diffusion extracellular to periplasm
   Glycyl-L-methionine [extracellular space] <-> Glycyl-L-methionine [periplasm]

108. Glycyl-L-methionine transport via ABC system, periplasmatic
   ATP [cytosol] + Glycyl-L-methionine [periplasm] + H2O [cytosol] -> ADP [cytosol] + Glycyl-L-methionine [cytosol] + H+ [cytosol] + phosphate [cytosol]

109. Glycylphenylalanine diffusion extracellular to periplasm
   Glycylphenylalanine [extracellular space] <-> Glycylphenylalanine [periplasm]

110. Glycyl-L-phenylalanine transport via ABC system, periplasmatic
   ATP [cytosol] + Glycylphenylalanine [periplasm] + H2O [cytosol] -> ADP [cytosol] + Glycylphenylalanine [cytosol] + H+ [cytosol] + phosphate [cytosol]

111. Glycylproline diffusion extracellular to periplasm
   Glycylproline [extracellular space] <-> Glycylproline [periplasm]

112. Glycyl-L-proline transport via ABC system, periplasmatic
   ATP [cytosol] + Glycylproline [periplasm] + H2O [cytosol] -> ADP [cytosol] + Glycylproline [cytosol] + H+ [cytosol] + phosphate [cytosol]

113. Glycyl-L-tyrosine diffusion extracellular to periplasm
   Glycyl-L-tyrosine [extracellular space] <-> Glycyl-L-tyrosine [periplasm]

114. Glycyl-L-tyrosine transport via ABC system, periplasmatic
   ATP [cytosol] + Glycyl-L-tyrosine [periplasm] + H2O [cytosol] -> ADP [cytosol] + Glycyl-L-tyrosine [cytosol] + H+ [cytosol] + phosphate [cytosol]

115. Glycine diffusion extracellular to periplasm
   Glycine [extracellular space] <-> Glycine [periplasm]

116. Water diffusion extracellular to periplasm
   H2O [extracellular space] <-> H2O [periplasm]

117. H2O Transport via Diffusion, periplasmatic
   H2O [periplasm] <-> H2O [cytosol]

118. Mercury (Hg+2) ABC transporter, periplasmatic
   ATP [cytosol] + H2O [cytosol] + Hg2+ [cytosol] -> ADP [cytosol] + H+ [cytosol] + Hg2+ [periplasm] + phosphate [cytosol]

119. Hg2+ diffusion extracellular to periplasm
   Hg2+ [extracellular space] <-> Hg2+ [periplasm]

120. proton diffusion extracellular to periplasm
   H+ [extracellular space] <-> H+ [periplasm]

121. L-isoleucine diffusion extracellular to periplasm
   L-isoleucine [extracellular space] <-> L-isoleucine [periplasm]

122. L-isoleucine transport via ABC system, periplasmatic
   ATP [cytosol] + H2O [cytosol] + L-isoleucine [periplasm] -> ADP [cytosol] + H+ [cytosol] + L-isoleucine [cytosol] + phosphate [cytosol]

123. D-lactate diffusion extracellular to periplasm
   D-lactate [extracellular space] <-> D-lactate [periplasm]

124. D-Lactate Transport via Proton Symport, periplasmatic
   H+ [periplasm] + D-lactate [periplasm] <-> H+ [cytosol] + D-lactate [cytosol]

125. L-lactate diffusion extracellular to periplasm
   L-lactate [extracellular space] <-> L-lactate [periplasm]

126. L-Lactate Reversible Transport via Proton Symport, periplasmatic
   H+ [periplasm] + L-lactate [periplasm] <-> H+ [cytosol] + L-lactate [cytosol]

127. L-leucine diffusion extracellular to periplasm
   L-leucine [extracellular space] <-> L-leucine [periplasm]

128. L-leucine transport via ABC system, periplasmatic
   ATP [cytosol] + H2O [cytosol] + L-leucine [periplasm] -> ADP [cytosol] + H+ [cytosol] + L-leucine [cytosol] + phosphate [cytosol]

129. L-lysine diffusion extracellular to periplasm
   L-lysine [extracellular space] <-> L-lysine [periplasm]

130. L-lysine transport out via proton antiport reversible, periplasmatic
   H+ [periplasm] + L-lysine [cytosol] <-> H+ [cytosol] + L-lysine [periplasm]

131. Glycodeoxycholic Acid diffusion extracellular to periplasm
   Glycodeoxycholic Acid [extracellular space] <-> Glycodeoxycholic Acid [periplasm]

132. (S)-malate(2-) diffusion extracellular to periplasm
   L-malate [extracellular space] <-> L-malate [periplasm]

133. na1[c]/malate symporter, periplasmatic
   L-malate [periplasm] + Sodium [periplasm] <-> L-malate [cytosol] + Sodium [cytosol]

134. L-malate reversible transport via proton symport, periplasmatic
   H+ [periplasm] + L-malate [periplasm] <-> H+ [cytosol] + L-malate [cytosol]

135. methanol diffusion extracellular to periplasm
   methanol [extracellular space] <-> methanol [periplasm]

136. Methanol Diffusion, periplasmatic
   methanol [periplasm] <-> methanol [cytosol]

137. L-methionyl-L-alanine diffusion extracellular to periplasm
   L-methionyl-L-alanine [extracellular space] <-> L-methionyl-L-alanine [periplasm]

138. L-methionyl-L-alanine transport via ABC system, periplasmatic
   ATP [cytosol] + H2O [cytosol] + L-methionyl-L-alanine [periplasm] -> ADP [cytosol] + H+ [cytosol] + L-methionyl-L-alanine [cytosol] + phosphate [cytosol]

139. L-methionine-R-sulfoxide diffusion extracellular to periplasm
   L-methionine-R-sulfoxide [extracellular space] <-> L-methionine-R-sulfoxide [periplasm]

140. L-methionine R-oxide transport via ABC system, periplasmatic
   ATP [cytosol] + H2O [cytosol] + L-methionine-R-sulfoxide [periplasm] -> ADP [cytosol] + H+ [cytosol] + L-methionine-R-sulfoxide [cytosol] + phosphate [cytosol]

141. L-Methionine Sulfoxide diffusion extracellular to periplasm
   L-Methionine Sulfoxide [extracellular space] <-> L-Methionine Sulfoxide [periplasm]

142. L-methionine S-oxide transport via ABC system, periplasmatic
   ATP [cytosol] + H2O [cytosol] + L-Methionine Sulfoxide [periplasm] -> ADP [cytosol] + H+ [cytosol] + L-Methionine Sulfoxide [cytosol] + phosphate [cytosol]

143. D-Methionine diffusion extracellular to periplasm
   D-Methionine [extracellular space] <-> D-Methionine [periplasm]

144. D-methionine transport via ABC system, periplasmatic
   ATP [cytosol] + H2O [cytosol] + D-Methionine [periplasm] -> ADP [cytosol] + H+ [cytosol] + D-Methionine [cytosol] + phosphate [cytosol]

145. L-methionine diffusion extracellular to periplasm
   L-methionine [extracellular space] <-> L-methionine [periplasm]

146. L-methionine transport via ABC system, periplasmatic
   ATP [cytosol] + H2O [cytosol] + L-methionine [periplasm] -> ADP [cytosol] + H+ [cytosol] + L-methionine [cytosol] + phosphate [cytosol]

147. magnesium diffusion extracellular to periplasm
   magnesium [extracellular space] <-> magnesium [periplasm]

148. magnesium transport via ABC system, periplasmatic
   ATP [cytosol] + H2O [cytosol] + magnesium [periplasm] -> ADP [cytosol] + H+ [cytosol] + magnesium [cytosol] + phosphate [cytosol]

149. magnesium transport in/out via permease (no H+), periplasmatic
   magnesium [cytosol] <-> magnesium [periplasm]

150. Menaquinone Secretion/ Uptake (Menaquinone 8), periplasmatic
   Menaquinone 8 [cytosol] <-> Menaquinone 8 [periplasm]

151. Menaquinone 8 diffusion extracellular to periplasm
   Menaquinone 8 [extracellular space] <-> Menaquinone 8 [periplasm]

152. Mn2+ diffusion extracellular to periplasm
   Mn2+ [extracellular space] <-> Mn2+ [periplasm]

153. manganese transport in via proton symport, periplasmatic
   H+ [periplasm] + Mn2+ [periplasm] -> H+ [cytosol] + Mn2+ [cytosol]

154. Sodium diffusion extracellular to periplasm
   Sodium [extracellular space] <-> Sodium [periplasm]

155. Nicotinate diffusion extracellular to periplasm
   Nicotinate [extracellular space] <-> Nicotinate [periplasm]

156. sodium transport out via proton antiport, periplasmatic
   H+ [periplasm] + Sodium [cytosol] -> H+ [cytosol] + Sodium [periplasm]

157. Nicotinamide transport by proton symport reversible, periplasmatic
   H+ [cytosol] + Nicotinamide [cytosol] <-> H+ [periplasm] + Nicotinamide [periplasm]

158. Nicotinamide diffusion extracellular to periplasm
   Nicotinamide [extracellular space] <-> Nicotinamide [periplasm]

159. Nitrosochloramphenicol diffusion extracellular to periplasm
   Nitrosochloramphenicol [extracellular space] <-> Nitrosochloramphenicol [periplasm]

160. Nitrosochloramphenicol transport, reversible, hypothetical reaction, periplasmatic
   Nitrosochloramphenicol [periplasm] <-> Nitrosochloramphenicol [cytosol]

161. Transport of Ammonium ion, periplasmatic
   Ammonium [periplasm] <-> Ammonium [cytosol]

162. Ammonium diffusion extracellular to periplasm
   Ammonium [extracellular space] <-> Ammonium [periplasm]

163. NMN diffusion extracellular to periplasm
   NMN [extracellular space] <-> NMN [periplasm]

164. Nitrite diffusion extracellular to periplasm
   Nitrite [extracellular space] <-> Nitrite [periplasm]

165. Nitrate diffusion extracellular to periplasm
   Nitrate [extracellular space] <-> Nitrate [periplasm]

166. Nitrazepam, Benzalin, Neozepam diffusion extracellular to periplasm
   Nitrazepam, Benzalin, Neozepam [extracellular space] <-> Nitrazepam, Benzalin, Neozepam [periplasm]

167. Nitrazepam transport, reversible, hypothetical reaction, periplasmatic
   Nitrazepam, Benzalin, Neozepam [periplasm] <-> Nitrazepam, Benzalin, Neozepam [cytosol]

168. O2 transport in via diffusion, periplasmatic
   O2 [periplasm] -> O2 [cytosol]

169. O2 diffusion extracellular to periplasm
   O2 [extracellular space] <-> O2 [periplasm]

170. octadecanoate (n-C18:0) diffusion extracellular to periplasm
   octadecanoate (n-C18:0) [extracellular space] <-> octadecanoate (n-C18:0) [periplasm]

171. Octadecanoate transport via proton symport, periplasmatic
   H+ [periplasm] + octadecanoate (n-C18:0) [periplasm] -> H+ [cytosol] + octadecanoate (n-C18:0) [cytosol]

172. Lead diffusion extracellular to periplasm
   Lead [extracellular space] <-> Lead [periplasm]

173. Lead (Pb+2) ABC transporter, periplasmatic
   ATP [cytosol] + H2O [cytosol] + Lead [cytosol] -> ADP [cytosol] + H+ [cytosol] + Lead [periplasm] + phosphate [cytosol]

174. p-Cresol diffusion extracellular to periplasm
   p-Cresol [extracellular space] <-> p-Cresol [periplasm]

175. p-cresol transport via proton symport, periplasmatic
   H+ [periplasm] + p-Cresol [periplasm] <-> H+ [cytosol] + p-Cresol [cytosol]

176. Protoheme diffusion extracellular to periplasm
   Protoheme [extracellular space] <-> Protoheme [periplasm]

177. Heme transport via ABC system, periplasmatic
   ATP [cytosol] + H2O [cytosol] + Protoheme [periplasm] -> ADP [cytosol] + H+ [cytosol] + Protoheme [cytosol] + phosphate [cytosol]

178. Pimelate diffusion extracellular to periplasm
   Pimelate [extracellular space] <-> Pimelate [periplasm]

179. pimelate transport via diffusion, reversible, periplasmatic
   Pimelate [periplasm] <-> Pimelate [cytosol]

180. phosphate transport via ABC system, periplasmatic
   ATP [cytosol] + H2O [cytosol] + phosphate [periplasm] -> ADP [cytosol] + H+ [cytosol] + 2 phosphate [cytosol]

181. PIt6b irreversible, periplasmatic
   H+ [periplasm] + phosphate [periplasm] -> H+ [cytosol] + phosphate [cytosol]

182. PIt7ir, periplasmatic
   3 Sodium [periplasm] + phosphate [periplasm] -> 3 Sodium [cytosol] + phosphate [cytosol]

183. hydrogenphosphate diffusion extracellular to periplasm
   phosphate [extracellular space] <-> phosphate [periplasm]

184. (R)-Pantothenate diffusion extracellular to periplasm
   (R)-Pantothenate [extracellular space] <-> (R)-Pantothenate [periplasm]

185. Pantothenate sodium symporter, periplasmatic
   Sodium [periplasm] + (R)-Pantothenate [periplasm] -> Sodium [cytosol] + (R)-Pantothenate [cytosol]

186. Diphosphate export via proton symport, periplasmatic
   H+ [cytosol] + Diphosphate [cytosol] -> H+ [periplasm] + Diphosphate [periplasm]

187. Diphosphate diffusion extracellular to periplasm
   Diphosphate [extracellular space] <-> Diphosphate [periplasm]

188. L-proline diffusion extracellular to periplasm
   L-proline [extracellular space] <-> L-proline [periplasm]

189. Transport of Proline via Pat4, periplasmatic
   L-proline [periplasm] <-> L-proline [cytosol]

190. L proline transport in via proton symport, periplasmatic
   H+ [periplasm] + L-proline [periplasm] -> H+ [cytosol] + L-proline [cytosol]

191. Na+/Proline-L Symporter, periplasmatic
   Sodium [periplasm] + L-proline [periplasm] -> Sodium [cytosol] + L-proline [cytosol]

192. pyruvate diffusion extracellular to periplasm
   Pyruvate [extracellular space] <-> Pyruvate [periplasm]

193. Transport of Pyruvate Reversible via Proton Symport, periplasmatic
   H+ [periplasm] + Pyruvate [periplasm] <-> H+ [cytosol] + Pyruvate [cytosol]

194. Riboflavin diffusion extracellular to periplasm
   Riboflavin [extracellular space] <-> Riboflavin [periplasm]

195. riboflavin transport in via proton symport reversible, periplasmatic
   H+ [periplasm] + Riboflavin [periplasm] <-> H+ [cytosol] + Riboflavin [cytosol]

196. L-serine diffusion extracellular to periplasm
   L-serine [extracellular space] <-> L-serine [periplasm]

197. Major Facilitator (Mfs) Tcdb:2.A.18.8.1, periplasmatic
   H+ [periplasm] + L-serine [periplasm] -> H+ [cytosol] + L-serine [cytosol]

198. Major Facilitator (Mfs) Tcdb:2.A.1.44.1, periplasmatic
   L-serine [periplasm] <-> L-serine [cytosol]

199. sulfate diffusion extracellular to periplasm
   sulfate [extracellular space] <-> sulfate [periplasm]

200. sulfate transport in via proton symport, periplasmatic
   H+ [periplasm] + sulfate [periplasm] <-> H+ [cytosol] + sulfate [cytosol]

201. Spermidine diffusion extracellular to periplasm
   Spermidine [extracellular space] <-> Spermidine [periplasm]

202. spermidine transport via ABC system, periplasmatic, EC 3.6.3.31
   ATP [cytosol] + H2O [cytosol] + Spermidine [periplasm] -> ADP [cytosol] + H+ [cytosol] + phosphate [cytosol] + Spermidine [cytosol]

203. Succinate diffusion extracellular to periplasm
   Succinate [extracellular space] <-> Succinate [periplasm]

204. Succintate transport via proton symport (3 H), periplasmatic
   3 H+ [periplasm] + Succinate [periplasm] -> 3 H+ [cytosol] + Succinate [cytosol]

205. succinate transport via proton symport, periplasmatic
   H+ [periplasm] + Succinate [periplasm] <-> H+ [cytosol] + Succinate [cytosol]

206. Taurine diffusion extracellular to periplasm
   Taurine [extracellular space] <-> Taurine [periplasm]

207. Taurocholate diffusion extracellular to periplasm
   taurocholate [extracellular space] <-> taurocholate [periplasm]

208. taurochenodeoxycholate diffusion extracellular to periplasm
   taurochenodeoxycholate [extracellular space] <-> taurochenodeoxycholate [periplasm]

209. Taurodeoxycholic acid diffusion extracellular to periplasm
   Taurodeoxycholic acid [extracellular space] <-> Taurodeoxycholic acid [periplasm]

210. Thiamin monophosphate diffusion extracellular to periplasm
   Thiamin monophosphate [extracellular space] <-> Thiamin monophosphate [periplasm]

211. Thiamin monophosphate transport in via proton symport, irreversible, periplasmatic
   H+ [periplasm] + Thiamin monophosphate [periplasm] <-> H+ [cytosol] + Thiamin monophosphate [cytosol]

212. Thiamin diffusion extracellular to periplasm
   Thiamin [extracellular space] <-> Thiamin [periplasm]

213. thiamine transport via ABC system, periplasmatic
   ATP [cytosol] + H2O [cytosol] + Thiamin [periplasm] -> ADP [cytosol] + H+ [cytosol] + phosphate [cytosol] + Thiamin [cytosol]

214. Trimethylamine N-oxide diffusion extracellular to periplasm
   Trimethylamine N-oxide [extracellular space] <-> Trimethylamine N-oxide [periplasm]

215. trimethylamine diffusion extracellular to periplasm
   trimethylamine [extracellular space] <-> trimethylamine [periplasm]

216. tetradecanoate (n-C14:0) diffusion extracellular to periplasm
   tetradecanoate (n-C14:0) [extracellular space] <-> tetradecanoate (n-C14:0) [periplasm]

217. Tetradecanoate transport via proton symport, periplasmatic
   H+ [periplasm] + tetradecanoate (n-C14:0) [periplasm] -> H+ [cytosol] + tetradecanoate (n-C14:0) [cytosol]

218. L-valine diffusion extracellular to periplasm
   L-valine [extracellular space] <-> L-valine [periplasm]

219. L-valine transport via ABC system, periplasmatic
   ATP [cytosol] + H2O [cytosol] + L-valine [periplasm] -> ADP [cytosol] + H+ [cytosol] + phosphate [cytosol] + L-valine [cytosol]